# Biosynthesis of cofactors - Danio rerio (zebrafish)
KEGG pathway dre01240
Organism: Danio rerio (zebrafish) (Eukaryotes > Animals > Fishes > Cypriniformes)
The steps and any description are KEGG's general ones. This genome's genes are matched to them by orthology.
Class: Pathway map

Heme biosynthesis, animals and fungi, glycine => heme (module M00868, complete in this genome):
Step 1: Glycine => 5-Aminolevulinate. Succinyl-CoA + Glycine <=> 5-Aminolevulinate + CoA + CO2 (R00830, EC 2.3.1.37). Catalysed by 5-aminolevulinate synthase: alas2 (64607), alas1 (64608).
Step 2: 5-Aminolevulinate => Porphobilinogen. 2 5-Aminolevulinate <=> Porphobilinogen + 2 H2O (R00036, EC 4.2.1.24). Catalysed by porphobilinogen synthase: alad (550338).
Step 3: Porphobilinogen => Hydroxymethylbilane. 4 Porphobilinogen + H2O <=> Hydroxymethylbilane + 4 Ammonia (R00084, EC 2.5.1.61). Catalysed by hydroxymethylbilane synthase: hmbsb (338290), hmbsa (394129).
Step 4: Hydroxymethylbilane => Uroporphyrinogen III. Hydroxymethylbilane <=> Uroporphyrinogen III + H2O (R03165, EC 4.2.1.75). Catalysed by uroporphyrinogen-III synthase: uros (404731).
Step 5: Uroporphyrinogen III => Coproporphyrinogen III. Uroporphyrinogen III <=> Coproporphyrinogen III + 4 CO2 (R03197, EC 4.1.1.37). Catalysed by uroporphyrinogen decarboxylase: urod (30617).
Step 6: Coproporphyrinogen III => Protoporphyrinogen IX. Coproporphyrinogen III + Oxygen <=> Protoporphyrinogen IX + 2 CO2 + 2 H2O (R03220, EC 1.3.3.3). Catalysed by coproporphyrinogen III oxidase: cpox (321294).
Step 7: Protoporphyrinogen IX => Protoporphyrin. Protoporphyrinogen IX + 3 Oxygen <=> Protoporphyrin + 3 Hydrogen peroxide (R03222, EC 1.3.3.4). Catalysed by protoporphyrinogen/coproporphyrinogen III oxidase: ppox (664750).
Step 8: Protoporphyrin => Heme. Protoporphyrin + Fe2+ <=> Heme + 2 H+ (R00310, EC 4.98.1.1). Catalysed by protoporphyrin/coproporphyrin ferrochelatase: fech (58215).

Ubiquinone biosynthesis, eukaryotes, 4-hydroxybenzoate + polyprenyl-PP => ubiquinone (module M00128, complete in this genome):
Step 1: 4-Hydroxybenzoate + all-trans-Polyprenyl diphosphate => 4-Hydroxy-3-polyprenylbenzoate. all-trans-Polyprenyl diphosphate + 4-Hydroxybenzoate <=> 4-Hydroxy-3-polyprenylbenzoate + Diphosphate (R05000, EC 2.5.1.39). Catalysed by 4-hydroxybenzoate polyprenyltransferase: coq2 (100037331).
Step 2: 4-Hydroxy-3-polyprenylbenzoate => 3,4-Dihydroxy-5-polyprenylbenzoate. 4-Hydroxy-3-polyprenylbenzoate + 2 Reduced [2Fe-2S] ferredoxin + Oxygen + 2 H+ <=> 3,4-Dihydroxy-5-polyprenylbenzoate + 2 Oxidized [2Fe-2S] ferredoxin + H2O (R08770, EC 1.14.15.45). Catalysed by 4-hydroxy-3-polyprenylbenzoate 5-hydroxylase / 2-methoxy-6-polyprenylphenol 4-hydroxylase: coq6 (751691).
Step 3: 3,4-Dihydroxy-5-polyprenylbenzoate => 3-Methoxy-4-hydroxy-5-polyprenylbenzoate. 3,4-Dihydroxy-5-polyprenylbenzoate + S-Adenosyl-L-methionine <=> 3-Methoxy-4-hydroxy-5-polyprenylbenzoate + S-Adenosyl-L-homocysteine (R08771, EC 2.1.1.114). Catalysed by polyprenyldihydroxybenzoate methyltransferase / 3-demethylubiquinol 3-O-methyltransferase: coq3 (436893).
Step 4: 3-Methoxy-4-hydroxy-5-polyprenylbenzoate => 2-Polyprenyl-6-methoxyphenol. 3-Methoxy-4-hydroxy-5-polyprenylbenzoate <=> 2-Polyprenyl-6-methoxyphenol + CO2 (R08772, EC 4.1.1.130). Catalysed by 4-hydroxy-3-methoxy-5-polyprenylbenzoate decarboxylase: coq4 (100137123).
Step 5: 2-Polyprenyl-6-methoxyphenol => 2-Methoxy-6-all-trans-polyprenyl-1,4-benzoquinol. 2-Polyprenyl-6-methoxyphenol + 2 Reduced [2Fe-2S] ferredoxin + Oxygen + 2 H+ <=> 2-Methoxy-6-all-trans-polyprenyl-1,4-benzoquinol + 2 Oxidized [2Fe-2S] ferredoxin + H2O (R13426, EC 1.14.15.46). Catalysed by 4-hydroxy-3-polyprenylbenzoate 5-hydroxylase / 2-methoxy-6-polyprenylphenol 4-hydroxylase: coq6.
Step 6: 2-Methoxy-6-all-trans-polyprenyl-1,4-benzoquinol => 5-Methoxy-2-methyl-3-(all-trans-polyprenyl)benzene-1,4-diol. S-Adenosyl-L-methionine + 2-Methoxy-6-all-trans-polyprenyl-1,4-benzoquinol <=> S-Adenosyl-L-homocysteine + 5-Methoxy-2-methyl-3-(all-trans-polyprenyl)benzene-1,4-diol (R09737, EC 2.1.1.201). Catalysed by 2-methoxy-6-polyprenyl-1,4-benzoquinol methylase: coq5 (447802).
Step 7: 5-Methoxy-2-methyl-3-(all-trans-polyprenyl)benzene-1,4-diol => 2-Polyprenyl-3-methyl-6-methoxy-1,4-benzoquinone. Reaction R13456. No gene is listed for this step.
Step 8: 2-Polyprenyl-3-methyl-6-methoxy-1,4-benzoquinone => 2-Polyprenyl-3-methyl-5-hydroxy-6-methoxy-1,4-benzoquinone. 2-Polyprenyl-3-methyl-6-methoxy-1,4-benzoquinone + NADH + Oxygen <=> 2-Polyprenyl-3-methyl-5-hydroxy-6-methoxy-1,4-benzoquinone + NAD+ + H2O (R13408, EC 1.14.13.253). Catalysed by 3-demethoxyubiquinone 3-hydroxylase (NADH): coq7 (559504).
Step 9: 2-Polyprenyl-3-methyl-5-hydroxy-6-methoxy-1,4-benzoquinone => Ubiquinone. 2-Polyprenyl-3-methyl-5-hydroxy-6-methoxy-1,4-benzoquinone + S-Adenosyl-L-methionine <=> Ubiquinone + S-Adenosyl-L-homocysteine (R08781, EC 2.1.1.64). Catalysed by polyprenyldihydroxybenzoate methyltransferase / 3-demethylubiquinol 3-O-methyltransferase: coq3.

Adenine ribonucleotide biosynthesis, IMP => ADP,ATP (module M00049, complete in this genome):
Step 1: IMP => N6-(1,2-Dicarboxyethyl)-AMP. GTP + IMP + L-Aspartate <=> GDP + Orthophosphate + N6-(1,2-Dicarboxyethyl)-AMP (R01135, EC 6.3.4.4). Catalysed by adenylosuccinate synthase: adss2l (192305), adss1 (407989), adss2 (550502).
Step 2: N6-(1,2-Dicarboxyethyl)-AMP => AMP. N6-(1,2-Dicarboxyethyl)-AMP <=> Fumarate + AMP (R01083, EC 4.3.2.2). Catalysed by adenylosuccinate lyase: adsl (334431).
Step 3: AMP => ADP. ATP + AMP <=> 2 ADP (R00127, EC 2.7.4.3). Catalysed by adenylate kinase: ak5 (100003595), ak2 (321793), ak4 (406590), ak1 (445486), ak7b (504040), ak5l (548336), ak8 (553671); adenylate kinase: ak6 (415208). Alternatively: Nucleoside triphosphate + AMP <=> NDP + ADP (R00333, EC 2.7.4.10). Catalysed by nucleoside-triphosphate--adenylate kinase: ak3 (406404).
Step 4: ADP => ATP. ATP + NDP <=> ADP + Nucleoside triphosphate (R00331, EC 2.7.4.6). Catalysed by nucleoside-diphosphate kinase: nme2b.1 (30083), nme2b.2 (30084), nme3 (30085), nme7 (30086), nme2a (335716), nme4 (394170), nme6 (58120).

Pyrimidine ribonucleotide biosynthesis, UMP => UDP/UTP,CDP/CTP (module M00052, complete in this genome):
Step 1: UMP <=> UDP. ATP + UMP <=> ADP + UDP (R00158, EC 2.7.4.14). Catalysed by UMP-CMP kinase: cmpk1 (406383); UMP-CMP kinase 2, mitochondrial: cmpk2 (570478).
Step 2: UDP <=> UTP. ATP + UDP <=> ADP + UTP (R00156, EC 2.7.4.6). Catalysed by nucleoside-diphosphate kinase: nme2b.1, nme2b.2, nme3, nme7, nme2a, nme4, nme6.
Step 3: UTP => CTP. ATP + UTP + Ammonia <=> ADP + Orthophosphate + CTP (R00571, EC 6.3.4.2). Catalysed by CTP synthase: ctps1a (322089), ctps1b (445245). Alternatively: ATP + UTP + L-Glutamine + H2O <=> ADP + Orthophosphate + CTP + L-Glutamate (R00573, EC 6.3.4.2). Catalysed by CTP synthase: ctps1a, ctps1b.
Step 4: CTP <=> CDP. ATP + CDP <=> ADP + CTP (R00570, EC 2.7.4.6). Catalysed by nucleoside-diphosphate kinase: nme2b.1, nme2b.2, nme3, nme7, nme2a, nme4, nme6.

C1-unit interconversion, eukaryotes (module M00141, complete in this genome):
Step 1: Tetrahydrofolate => 5,10-Methylenetetrahydrofolate. 5,10-Methylenetetrahydrofolate + Glycine + H2O <=> Tetrahydrofolate + L-Serine (R00945, EC 2.1.2.1). Catalysed by glycine hydroxymethyltransferase: shmt2 (100144628), shmt1 (394021).
Step 2: 5,10-Methylenetetrahydrofolate <=> 5,10-Methenyltetrahydrofolate. 5,10-Methylenetetrahydrofolate + NADP+ <=> 5,10-Methenyltetrahydrofolate + NADPH (R01220, EC 1.5.1.5). Catalysed by methylenetetrahydrofolate dehydrogenase (NADP+) / methenyltetrahydrofolate cyclohydrolase / formyltetrahydrofolate synthetase: mthfd1b (260441), mthfd1a (567587). Alternatively: 5,10-Methylenetetrahydrofolate + NAD+ <=> 5,10-Methenyltetrahydrofolate + NADH (R01218, EC 1.5.1.15). Catalysed by methylenetetrahydrofolate dehydrogenase(NAD+) / 5,10-methenyltetrahydrofolate cyclohydrolase: mthfd2 (100004977), mthfd2l (327496).
Step 3: 5,10-Methenyltetrahydrofolate <=> 10-Formyltetrahydrofolate. 5,10-Methenyltetrahydrofolate + H2O <=> 10-Formyltetrahydrofolate + H+ (R01655, EC 3.5.4.9). Catalysed by methylenetetrahydrofolate dehydrogenase (NADP+) / methenyltetrahydrofolate cyclohydrolase / formyltetrahydrofolate synthetase: mthfd1b, mthfd1a; methylenetetrahydrofolate dehydrogenase(NAD+) / 5,10-methenyltetrahydrofolate cyclohydrolase: mthfd2, mthfd2l.
Step 4: 10-Formyltetrahydrofolate => Tetrahydrofolate. Tetrahydrofolate + Formate + ATP <=> ADP + Orthophosphate + 10-Formyltetrahydrofolate (R00943, EC 6.3.4.3). Catalysed by methylenetetrahydrofolate dehydrogenase (NADP+) / methenyltetrahydrofolate cyclohydrolase / formyltetrahydrofolate synthetase: mthfd1b, mthfd1a; monofunctional C1-tetrahydrofolate synthase, mitochondrial: mthfd1l (100034522).

Coenzyme A biosynthesis, pantothenate => CoA (module M00120, complete in this genome):
Step 1: Pantothenate => D-4'-Phosphopantothenate. ATP + Pantothenate <=> ADP + D-4'-Phosphopantothenate (R03018, EC 2.7.1.33). Catalysed by type II pantothenate kinase: pank1a (406789), pank1b (565059), pank2 (570866).
Step 2: D-4'-Phosphopantothenate => (R)-4'-Phosphopantothenoyl-L-cysteine. ATP + D-4'-Phosphopantothenate + L-Cysteine <=> AMP + Diphosphate + (R)-4'-Phosphopantothenoyl-L-cysteine (R04230, EC 6.3.2.51). Catalysed by phosphopantothenate---cysteine ligase (ATP): ppcs (561272).
Step 3: (R)-4'-Phosphopantothenoyl-L-cysteine => Pantetheine 4'-phosphate. (R)-4'-Phosphopantothenoyl-L-cysteine <=> Pantetheine 4'-phosphate + CO2 (R03269, EC 4.1.1.36). Catalysed by phosphopantothenoylcysteine decarboxylase: ppcdc (393753).
Step 4: Pantetheine 4'-phosphate => Dephospho-CoA. ATP + Pantetheine 4'-phosphate <=> Diphosphate + Dephospho-CoA (R03035, EC 2.7.7.3). Catalysed by phosphopantetheine adenylyltransferase / dephospho-CoA kinase: coasy (447838).
Step 5: Dephospho-CoA => CoA. ATP + Dephospho-CoA <=> ADP + CoA (R00130, EC 2.7.1.24). Catalysed by dephospho-CoA kinase: dcakd (751733); phosphopantetheine adenylyltransferase / dephospho-CoA kinase: coasy.

Molybdenum cofactor biosynthesis, GTP => molybdenum cofactor (module M00880, complete in this genome):
Step 1: GTP => (8S)-3',8-Cyclo-7,8-dihydroguanosine 5'-triphosphate. GTP + S-Adenosyl-L-methionine + Reduced acceptor <=> (8S)-3',8-Cyclo-7,8-dihydroguanosine 5'-triphosphate + 5'-Deoxyadenosine + L-Methionine + Acceptor (R09394, EC 4.1.99.22). Catalysed by GTP 3',8-cyclase / cyclic pyranopterin monophosphate synthase: mocs1 (793471).
Step 2: (8S)-3',8-Cyclo-7,8-dihydroguanosine 5'-triphosphate => Precursor Z. (8S)-3',8-Cyclo-7,8-dihydroguanosine 5'-triphosphate + H2O <=> Precursor Z + Diphosphate (R11372, EC 4.6.1.17). Catalysed by GTP 3',8-cyclase / cyclic pyranopterin monophosphate synthase: mocs1.
Step 3: Precursor Z => Molybdopterin. Precursor Z + 2 Thiocarboxy-[sulfur-carrier protein] <=> Molybdopterin + 2 Sulfur-carrier protein (R09395, EC 2.8.1.12). Catalysed by molybdopterin synthase catalytic subunit: 103911725.
Step 4: Molybdopterin => Adenylated molybdopterin. ATP + Molybdopterin <=> Diphosphate + Adenylated molybdopterin (R09726, EC 2.7.7.75). Catalysed by gephyrin: gphnb (100007749), gphna (555470).
Step 5: Adenylated molybdopterin => Molybdoenzyme molybdenum cofactor. Adenylated molybdopterin + Molybdate <=> Molybdoenzyme molybdenum cofactor + AMP + H2O (R09735, EC 2.10.1.1). Catalysed by gephyrin: gphnb, gphna.

Lipoic acid biosynthesis, animals and bacteria, octanoyl-ACP => dihydrolipoyl-H => dihydrolipoyl-E2 (module M00883, complete in this genome):
Step 1: Octanoyl-[acp] => [Glycine cleavage system H]-N6-octanoyl-L-lysine. Octanoyl-[acp] + Glycine cleavage system H <=> [Glycine cleavage system H]-N6-octanoyl-L-lysine + Acyl-carrier protein (R12428, EC 2.3.1.181). Catalysed by lipoyl(octanoyl) transferase 2: lipt2 (664765).
Step 2: [Glycine cleavage system H]-N6-octanoyl-L-lysine => Dihydrolipoylprotein. [Glycine cleavage system H]-N6-octanoyl-L-lysine + [Fe-S] cluster scaffold protein carrying a [4Fe-4S]2+ cluster + 2 S-Adenosyl-L-methionine + 2 Reduced [2Fe-2S] ferredoxin + 8 H+ <=> Dihydrolipoylprotein + [Fe-S] cluster scaffold protein + 2 Hydrogen sulfide + 4 Fe2+ + 2 L-Methionine + 2 5'-Deoxyadenosine + 2 Oxidized [2Fe-2S] ferredoxin (R12424, EC 2.8.1.8). Catalysed by lipoyl synthase: lias (393528).
Step 3: Dihydrolipoylprotein => Enzyme N6-(dihydrolipoyl)lysine. Dihydrolipoylprotein + Lipoyl-carrier protein E2 <=> Glycine cleavage system H + Enzyme N6-(dihydrolipoyl)lysine (R12432, EC 2.3.1.204). Catalysed by lipoyltransferase 1: lipt1 (334494).

Glutathione biosynthesis, glutamate => glutathione (module M00118, complete in this genome):
Step 1: L-Glutamate => gamma-L-Glutamyl-L-cysteine. ATP + L-Glutamate + L-Cysteine <=> ADP + Orthophosphate + gamma-L-Glutamyl-L-cysteine (R00894, EC 6.3.2.2). Catalysed by glutamate---cysteine ligase catalytic subunit: gclc (326857); glutamate---cysteine ligase regulatory subunit: gclm (333974).
Step 2: gamma-L-Glutamyl-L-cysteine => Glutathione. ATP + gamma-L-Glutamyl-L-cysteine + Glycine <=> ADP + Orthophosphate + Glutathione (R00497, EC 6.3.2.3). Catalysed by glutathione synthase: gss (450084).

NAD biosynthesis, tryptophan => quinolinate => NAD (module M00912, partly present):
Step 1: L-Tryptophan => L-Formylkynurenine. L-Tryptophan + Oxygen <=> L-Formylkynurenine (R00678, EC 1.13.11.11, 1.13.11.52). Catalysed by tryptophan 2,3-dioxygenase: tdo2a (100008541), tdo2b (334082); indoleamine 2,3-dioxygenase: ido1 (571967).
Step 2: L-Formylkynurenine => L-Kynurenine. L-Formylkynurenine + H2O <=> Formate + L-Kynurenine (R01959, EC 3.5.1.9). Catalysed by arylformamidase: afmid (550372).
Step 3: L-Kynurenine => 3-Hydroxy-L-kynurenine. L-Kynurenine + Oxygen + NADPH + H+ <=> 3-Hydroxy-L-kynurenine + NADP+ + H2O (R01960, EC 1.14.13.9). Catalysed by kynurenine 3-monooxygenase: kmo (368242).
Step 4: 3-Hydroxy-L-kynurenine => 3-Hydroxyanthranilate. 3-Hydroxy-L-kynurenine + H2O <=> 3-Hydroxyanthranilate + L-Alanine (R02668, EC 3.7.1.3). Catalysed by kynureninase: kynu (100334830).
Step 5: 3-Hydroxyanthranilate => 2-Amino-3-carboxymuconate semialdehyde. 3-Hydroxyanthranilate + Oxygen <=> 2-Amino-3-carboxymuconate semialdehyde (R02665, EC 1.13.11.6). Catalysed by 3-hydroxyanthranilate 3,4-dioxygenase: haao (492518).
Step 6: 2-Amino-3-carboxymuconate semialdehyde => Quinolinate. Quinolinate + H2O <=> 2-Amino-3-carboxymuconate semialdehyde (R04293). Non-enzymatic.
Step 7: Quinolinate => Nicotinate D-ribonucleotide. Reaction R03348. No gene is listed for this step.
Step 8: Nicotinate D-ribonucleotide => Deamino-NAD+. ATP + Nicotinate D-ribonucleotide <=> Diphosphate + Deamino-NAD+ (R03005, EC 2.7.7.1, 2.7.7.18). Catalysed by nicotinamide mononucleotide adenylyltransferase: nmnat2 (336257), nmnat1 (550322).
Step 9: Deamino-NAD+ => NAD+. ATP + Deamino-NAD+ + L-Glutamine + H2O <=> AMP + Diphosphate + NAD+ + L-Glutamate (R00257, EC 6.3.5.1). Catalysed by NAD+ synthase (glutamine-hydrolysing): nadsyn1 (798974).

Ascorbate biosynthesis, animals, glucose-1P => ascorbate (module M00129, partly present):
Step 1: D-Glucose 1-phosphate => UDP-glucose. UTP + D-Glucose 1-phosphate <=> Diphosphate + UDP-glucose (R00289, EC 2.7.7.9). Catalysed by UTP--glucose-1-phosphate uridylyltransferase: ugp2b (334420), ugp2a (555748).
Step 2: UDP-glucose => UDP-glucuronate. UDP-glucose + H2O + 2 NAD+ <=> UDP-glucuronate + 2 NADH + 2 H+ (R00286, EC 1.1.1.22). Catalysed by UDPglucose 6-dehydrogenase: ugdh (116991).
Step 3: UDP-glucuronate => beta-D-Glucuronoside. UDP-glucuronate + ROH <=> UDP + beta-D-Glucuronoside (R01383, EC 2.4.1.17). Catalysed by glucuronosyltransferase: ugt5e1 (100002993), ugt2a1 (100006320), ugt1a2 (100379286), ugt1a7 (100384891), ugt1b2 (100384893), ugt2b1 (100384895), ugt1a6 (100384896), ugt1a5 (100384897), ugt1b5 (100384899), ugt2a3 (100384900), ugt1a4 (100384901), ugt2b5 (100384902), ugt1b3 (100384903), ugt5b1 (100415791), ugt5b3 (100415792), ugt5d1 (100415794), ugt5a5 (100415797), ugt5a4 (100415798), ugt5b2 (100415799), ugt5f1 (100415800), ugt5a3 (322378), ugt1ab (406731), ugt2a2 (553952), ugt5g2 (556049), ugt1b1 (558508), ugt5g1 (570913), 571561, ugt5a1 (641479), ugt1a1 (641488), ugt5b6 (678597), ugt5c2 (751669), ugt2a5 (767705), ugt5a2 (767756), ugt5b4 (791210), ugt2a4 (791613), ugt2b6 (792506), ugt1b4 (795050), ugt1b7 (795261).
Step 4: beta-D-Glucuronoside => D-Glucuronate. H2O + beta-D-Glucuronoside <=> D-Glucuronate + Alcohol (R01478, EC 3.2.1.31). Catalysed by beta-glucuronidase: gusb (571441).
Step 5: D-Glucuronate => L-Gulonate. L-Gulonate + NADP+ <=> D-Glucuronate + NADPH + H+ (R01481, EC 1.1.1.2). Catalysed by alcohol dehydrogenase (NADP+): akr1a1a (445326), akr1a1b (799805).
Step 6: L-Gulonate => L-Gulono-1,4-lactone. L-Gulono-1,4-lactone + H2O <=> L-Gulonate (R02933, EC 3.1.1.17). Catalysed by gluconolactonase: rgn (403070).
Step 7: L-Gulono-1,4-lactone => Ascorbate. Reaction R03184 then R00647 or R10053. No gene is listed for this step.

De novo pyrimidine biosynthesis, glutamine (+ PRPP) => UMP (module M00051, partly present):
Step 1: L-Glutamine => Carbamoyl phosphate. 2 ATP + L-Glutamine + HCO3- + H2O <=> 2 ADP + Orthophosphate + L-Glutamate + Carbamoyl phosphate (R00575, EC 6.3.5.5). Catalysed by carbamoyl-phosphate synthase / aspartate carbamoyltransferase / dihydroorotase: cad (266992).
Step 2: Carbamoyl phosphate => N-Carbamoyl-L-aspartate. Carbamoyl phosphate + L-Aspartate <=> Orthophosphate + N-Carbamoyl-L-aspartate (R01397, EC 2.1.3.2). Catalysed by carbamoyl-phosphate synthase / aspartate carbamoyltransferase / dihydroorotase: cad.
Step 3: N-Carbamoyl-L-aspartate => (S)-Dihydroorotate. (S)-Dihydroorotate + H2O <=> N-Carbamoyl-L-aspartate (R01993, EC 3.5.2.3). Catalysed by carbamoyl-phosphate synthase / aspartate carbamoyltransferase / dihydroorotase: cad.
Step 4: (S)-Dihydroorotate => Orotate. (S)-Dihydroorotate + Quinone <=> Orotate + Hydroquinone (R01868, EC 1.3.5.2). Catalysed by dihydroorotate dehydrogenase: dhodh (494065).
Step 5: Orotate + 5-Phospho-alpha-D-ribose 1-diphosphate => Orotidine 5'-phosphate. Orotidine 5'-phosphate + Diphosphate <=> Orotate + 5-Phospho-alpha-D-ribose 1-diphosphate (R01870, EC 2.4.2.10). Catalysed by uridine monophosphate synthetase: umps (393143).
Step 6: Orotidine 5'-phosphate => UMP. Orotidine 5'-phosphate <=> UMP + CO2 (R00965, EC 4.1.1.23). Catalysed by uridine monophosphate synthetase: umps.

Heme biosynthesis, bacteria, glutamyl-tRNA => coproporphyrin III => heme (module M00926, partly present):
Step 1: L-Glutamyl-tRNA(Glu) => (S)-4-Amino-5-oxopentanoate. Reaction R04109. No gene is listed for this step.
Step 2: (S)-4-Amino-5-oxopentanoate => 5-Aminolevulinate. Reaction R02272. No gene is listed for this step.
Step 3: 5-Aminolevulinate => Porphobilinogen. Reaction R00036 (alad), as in step 2 of module M00868.
Step 4: Porphobilinogen => Hydroxymethylbilane. Reaction R00084 (hmbsb, hmbsa), as in step 3 of module M00868.
Step 5: Hydroxymethylbilane => Uroporphyrinogen III. Reaction R03165 (uros), as in step 4 of module M00868.
Step 6: Uroporphyrinogen III => Coproporphyrinogen III. Reaction R03197 (urod), as in step 5 of module M00868.
Step 7: Coproporphyrinogen III => Coproporphyrin III. Coproporphyrinogen III + 3 Oxygen <=> Coproporphyrin III + 3 Hydrogen peroxide (R04178, EC 1.3.3.15). Catalysed by protoporphyrinogen/coproporphyrinogen III oxidase: ppox.
Step 8: Coproporphyrin III => Fe-coproporphyrin III. Fe-coproporphyrin III + 2 H+ <=> Coproporphyrin III + Fe2+ (R11329, EC 4.99.1.9). Catalysed by protoporphyrin/coproporphyrin ferrochelatase: fech.
Step 9: Fe-coproporphyrin III => Heme. Reaction R11522. No gene is listed for this step.

NAD biosynthesis, aspartate => quinolinate => NAD (module M00115, partly present):
Step 1: L-Aspartate => Iminoaspartate. L-Aspartate + NAD+ <=> Iminoaspartate + NADH + H+ (R07410, EC 1.4.1.21). Catalysed by aspartate dehydrogenase: aspdh (447919). Alternatively: L-Aspartate + NADP+ <=> Iminoaspartate + NADPH + H+ (R07407, EC 1.4.1.21). Catalysed by aspartate dehydrogenase: aspdh.
Step 2: Iminoaspartate => Quinolinate. Reaction R04292. No gene is listed for this step.
Step 3: Quinolinate => Nicotinate D-ribonucleotide. Reaction R03348. No gene is listed for this step.
Step 4: Nicotinate D-ribonucleotide => Deamino-NAD+. Reaction R03005 (nmnat2, nmnat1), as in step 8 of module M00912.
Step 5: Deamino-NAD+ => NAD+. Reaction R00257 (nadsyn1), as in step 9 of module M00912.

Lipoic acid biosynthesis, plants and bacteria, octanoyl-ACP => dihydrolipoyl-E2/H (module M00881, partly present):
Step 1: Octanoyl-[acp] => [Lipoyl-carrier protein E2]-N6-octanoyl-L-lysine. Octanoyl-[acp] + Lipoyl-carrier protein E2 <=> [Lipoyl-carrier protein E2]-N6-octanoyl-L-lysine + Acyl-carrier protein (R12427, EC 2.3.1.181). Catalysed by lipoyltransferase 1: lipt1.
Step 2: [Lipoyl-carrier protein E2]-N6-octanoyl-L-lysine => Enzyme N6-(dihydrolipoyl)lysine. [Lipoyl-carrier protein E2]-N6-octanoyl-L-lysine + [Fe-S] cluster scaffold protein carrying a [4Fe-4S]2+ cluster + 2 S-Adenosyl-L-methionine + 2 Reduced [2Fe-2S] ferredoxin + 8 H+ <=> Enzyme N6-(dihydrolipoyl)lysine + [Fe-S] cluster scaffold protein + 2 Hydrogen sulfide + 4 Fe2+ + 2 L-Methionine + 2 5'-Deoxyadenosine + 2 Oxidized [2Fe-2S] ferredoxin (R12423, EC 2.8.1.8). Catalysed by lipoyl synthase: lias.
Step 3: From the substrate of step 1: Octanoyl-[acp] => [Glycine cleavage system H]-N6-octanoyl-L-lysine. Reaction R12428 (lipt2), as in step 1 of module M00883.
Step 4: [Glycine cleavage system H]-N6-octanoyl-L-lysine => Dihydrolipoylprotein. Reaction R12424 (lias), as in step 2 of module M00883.

Further reactions:
L-Glutamate => L-Glutamyl-tRNA(Glu). tRNA(Glu) + L-Glutamate + ATP <=> L-Glutamyl-tRNA(Glu) + Diphosphate + AMP (R05578, EC 6.1.1.17). Catalysed by glutamyl-tRNA synthetase: ears2 (751732); bifunctional glutamyl/prolyl-tRNA synthetase: eprs1 (562037).
Malonyl-[acp] methyl ester => 3-Ketoglutaryl-[acp] methyl ester. Malonyl-[acp] methyl ester + Malonyl-[acyl-carrier protein] <=> 3-Ketoglutaryl-[acp] methyl ester + CO2 + Acyl-carrier protein (R10115, EC 2.3.1.179). Catalysed by 3-oxoacyl-[acyl-carrier-protein] synthase II: oxsm (564649).
Glutaryl-[acp] methyl ester => 3-Ketopimeloyl-[acp] methyl ester. Glutaryl-[acp] methyl ester + Malonyl-[acyl-carrier protein] <=> 3-Ketopimeloyl-[acp] methyl ester + CO2 + Acyl-carrier protein (R10119, EC 2.3.1.179). Catalysed by 3-oxoacyl-[acyl-carrier-protein] synthase II: oxsm.
Riboflavin => FMN. ATP + Riboflavin <=> ADP + FMN (R00549, EC 2.7.1.26). Catalysed by riboflavin kinase: rfk (560915).
FMN => FAD. ATP + FMN <=> Diphosphate + FAD (R00161, EC 2.7.7.2). Catalysed by FAD synthetase: flad1 (445492).
5-Methoxy-2-methyl-3-(all-trans-polyprenyl)benzene-1,4-diol => 3-Demethylubiquinol. 5-Methoxy-2-methyl-3-(all-trans-polyprenyl)benzene-1,4-diol + Reduced acceptor + Oxygen <=> 3-Demethylubiquinol + Acceptor + H2O (R12067, EC 1.14.99.60). Catalysed by 3-demethoxyubiquinol 3-hydroxylase: coq7.
Cob(II)yrinate a,c diamide => Adenosyl cobyrinate a,c diamide. 2 ATP + 2 Cob(II)yrinate a,c diamide + [Reduced NADPH---hemoprotein reductase] <=> 2 Triphosphate + 2 Adenosyl cobyrinate a,c diamide + [Oxidized NADPH---hemoprotein reductase] (R12184, EC 2.5.1.17). Catalysed by cob(I)alamin adenosyltransferase: mmab (557077).
D-Fructose 6-phosphate => D-Mannose 6-phosphate. D-Mannose 6-phosphate <=> D-Fructose 6-phosphate (R00772, EC 5.3.1.8). Catalysed by mannose-6-phosphate isomerase: mpi (613246).
D-Mannose 6-phosphate <=> D-Mannose 1-phosphate (R01818, EC 5.4.2.8). Catalysed by phosphomannomutase: pmm1 (100007686), pmm2 (368229).
D-Mannose 1-phosphate => GDP-mannose. GTP + D-Mannose 1-phosphate <=> Diphosphate + GDP-mannose (R00885, EC 2.7.7.13). Catalysed by mannose-1-phosphate guanylyltransferase: gmppab (393469), gmppaa (431743), gmppb (445097).
Dihydropteroate => Dihydrofolate. ATP + Dihydropteroate + L-Glutamate <=> ADP + Orthophosphate + Dihydrofolate (R02237, EC 6.3.2.17). Catalysed by folylpolyglutamate synthase: fpgs (406746).
Dihydrofolate <=> Tetrahydrofolate. Tetrahydrofolate + NAD+ <=> Dihydrofolate + NADH + H+ (R00936, EC 1.5.1.3). Catalysed by dihydrofolate reductase: zgc:153031 (557552), dhfr (81882).
Dihydrofolate <=> Tetrahydrofolate. Tetrahydrofolate + NADP+ <=> Dihydrofolate + NADPH + H+ (R00939, EC 1.5.1.3). Catalysed by dihydrofolate reductase: zgc:153031, dhfr.
2-Oxo-3-hydroxy-4-phosphobutanoate <=> O-Phospho-4-hydroxy-L-threonine. O-Phospho-4-hydroxy-L-threonine + 2-Oxoglutarate <=> 2-Oxo-3-hydroxy-4-phosphobutanoate + L-Glutamate (R05085, EC 2.6.1.52). Catalysed by phosphoserine aminotransferase: psat1 (327512).
Pyridoxine phosphate => Pyridoxal phosphate. Pyridoxine phosphate + Oxygen <=> Hydrogen peroxide + Pyridoxal phosphate (R00278, EC 1.4.3.5). Catalysed by pyridoxamine 5'-phosphate oxidase: pnpo (402868).
Thiamin monophosphate => Thiamine. Thiamin monophosphate + H2O <=> Thiamine + Orthophosphate (R02135, EC 3.1.3.1). Catalysed by alkaline phosphatase: alp3 (100330410), alpl (393982), alpi.1 (541539), alpi.2 (574009).
Thiamine => Thiamin diphosphate. ATP + Thiamine <=> AMP + Thiamin diphosphate (R00619, EC 2.7.6.2). Catalysed by thiamine pyrophosphokinase: tpk1 (450054).
L-Valine <=> 3-Methyl-2-oxobutanoic acid. L-Valine + 2-Oxoglutarate <=> 3-Methyl-2-oxobutanoic acid + L-Glutamate (R01214, EC 2.6.1.42). Catalysed by branched-chain amino acid aminotransferase: bcat1 (337412), bcat2 (436949).
3-Aminopropanal => beta-Alanine. 3-Aminopropanal + NAD+ + H2O <=> beta-Alanine + NADH + H+ (R00904, EC 1.2.1.3). Catalysed by aldehyde dehydrogenase (NAD+): aldh3a1 (100000026), aldh3a2a (323653), aldh2.2 (368239), aldh2.1 (393462), aldh3a2b (447920), aldh16a1 (492710).
7,8-Dihydroneopterin 3'-triphosphate => 7,8-Dihydroneopterin. 7,8-Dihydroneopterin 3'-triphosphate + 3 H2O <=> 7,8-Dihydroneopterin + 3 Orthophosphate (R04620, EC 3.1.3.1). Catalysed by alkaline phosphatase: alp3, alpl, alpi.1, alpi.2.
Phylloquinol => Vitamin K1 epoxide. Gla protein + Vitamin K1 epoxide + H2O <=> Gla protein precursor + Phylloquinol + CO2 + Oxygen (R05144, EC 4.1.1.90). Catalysed by vitamin K-dependent gamma-carboxylase: ggcx (557240).
Vitamin K1 epoxide => Phylloquinone. Phylloquinone + Oxidized dithiothreitol + H2O <=> Vitamin K1 epoxide + Dithiothreitol (R03511, EC 1.17.4.4). Catalysed by vitamin-K-epoxide reductase (warfarin-sensitive): vkorc1 (100000559), vkorc1l1 (553717).
Phylloquinone => Phylloquinol. Phylloquinone + NADH + H+ <=> Phylloquinol + NAD+ (R03816, EC 1.6.5.2). Catalysed by NAD(P)H dehydrogenase (quinone): nqo1 (322506).
Heme => Heme O. Heme + H2O + trans,trans-Farnesyl diphosphate <=> Heme O + Diphosphate (R07411, EC 2.5.1.141). Catalysed by heme o synthase: cox10 (553384).
Heme O => Heme A. Heme O + H2O + 2 Acceptor <=> Heme A + 2 Reduced acceptor (R07412, EC 1.17.99.9). Catalysed by heme a synthase: cox15 (394181).
GTP => 7,8-Dihydroneopterin 3'-triphosphate. GTP + H2O <=> 7,8-Dihydroneopterin 3'-triphosphate + Formate (R00424, EC 3.5.4.16). Catalysed by GTP cyclohydrolase IA: gch1 (100192219), gch2 (64263).
7,8-Dihydroneopterin 3'-triphosphate => 6-Pyruvoyltetrahydropterin. 7,8-Dihydroneopterin 3'-triphosphate <=> 6-Pyruvoyltetrahydropterin + Triphosphate (R04286, EC 4.2.3.12). Catalysed by 6-pyruvoyltetrahydropterin/6-carboxytetrahydropterin synthase: pts (100073330).
6-Pyruvoyltetrahydropterin => Tetrahydrobiopterin. Tetrahydrobiopterin + 2 NADP+ <=> 6-Pyruvoyltetrahydropterin + 2 NADPH + 2 H+ (R08208, EC 1.1.1.153). Catalysed by sepiapterin reductase: spra (554136), sprb (795445).
Menaquinol => 2,3-Epoxymenaquinone. 2,3-Epoxymenaquinone + Gla protein + H2O <=> Menaquinol + Gla protein precursor + CO2 + Oxygen (R09991, EC 4.1.1.90). Catalysed by vitamin K-dependent gamma-carboxylase: ggcx.
2,3-Epoxymenaquinone => Menaquinone. 2,3-Epoxymenaquinone + Dithiothreitol <=> Menaquinone + Oxidized dithiothreitol + H2O (R09992, EC 1.17.4.4). Catalysed by vitamin-K-epoxide reductase (warfarin-sensitive): vkorc1, vkorc1l1.
Menaquinone => Menaquinol. Menaquinone + H+ + NADH <=> Menaquinol + NAD+ (R02964, EC 1.6.5.2). Catalysed by NAD(P)H dehydrogenase (quinone): nqo1.
NAD+ => NADP+. ATP + NAD+ <=> ADP + NADP+ (R00104, EC 2.7.1.23). Catalysed by NAD+ kinase: nadk2 (445071), nadka (550242), nadkb (562771).
Dihydrofolate <=> Folate. Dihydrofolate + NAD+ <=> Folate + NADH + H+ (R02235, EC 1.5.1.3). Catalysed by dihydrofolate reductase: zgc:153031, dhfr.
Folate => Tetrahydrofolate. Tetrahydrofolate + 2 NAD+ <=> Folate + 2 NADH + 2 H+ (R00937, EC 1.5.1.3). Catalysed by dihydrofolate reductase: zgc:153031, dhfr.
Tetrahydrofolate <=> THF-L-glutamate. ATP + Tetrahydrofolate + L-Glutamate <=> ADP + Orthophosphate + THF-L-glutamate (R00942, EC 6.3.2.17). Catalysed by folylpolyglutamate synthase: fpgs.
Folate => Tetrahydrofolate. Tetrahydrofolate + 2 NADP+ <=> Folate + 2 NADPH + 2 H+ (R00940, EC 1.5.1.3). Catalysed by dihydrofolate reductase: zgc:153031, dhfr.
Dihydrofolate <=> Folate. Dihydrofolate + NADP+ <=> Folate + NADPH + H+ (R02236, EC 1.5.1.3). Catalysed by dihydrofolate reductase: zgc:153031, dhfr.
Enzyme N6-(dihydrolipoyl)lysine <=> Enzyme N6-(lipoyl)lysine. Enzyme N6-(dihydrolipoyl)lysine + NAD+ <=> Enzyme N6-(lipoyl)lysine + NADH + H+ (R07618, EC 1.8.1.4). Catalysed by dihydrolipoyl dehydrogenase: dld (399479).
beta-Carotene => Retinal. beta-Carotene + Oxygen <=> 2 Retinal (R00032, EC 1.13.11.63). Catalysed by beta-carotene 15,15'-dioxygenase: bco1l (393580), bco1 (84039).
Pyridoxal <=> Pyridoxal phosphate. Pyridoxal phosphate + H2O <=> Pyridoxal + Orthophosphate (R00173, EC 3.1.3.74). Catalysed by pyridoxal phosphatase: pdxp (561030); pyridoxal phosphate phosphatase PHOSPHO2: phospho2 (799638).
Pyridoxal <=> Pyridoxal phosphate. ATP + Pyridoxal <=> ADP + Pyridoxal phosphate (R00174, EC 2.7.1.35). Catalysed by pyridoxine kinase: pdxkb (564697), pdxka (791775).
L-Methionine => S-Adenosyl-L-methionine. Orthophosphate + Diphosphate + S-Adenosyl-L-methionine <=> ATP + L-Methionine + H2O (R00177, EC 2.5.1.6). Catalysed by S-adenosylmethionine synthetase: mat2aa (323329), mat1a (334195), mat2b (541347), mat2al (678634), mat2ab (791612).
Nicotinate => Nicotinate D-ribonucleotide. Nicotinate D-ribonucleotide + Diphosphate + ADP + Orthophosphate <=> Nicotinate + 5-Phospho-alpha-D-ribose 1-diphosphate + ATP + H2O + H+ (R01724, EC 6.3.4.21). Catalysed by nicotinate phosphoribosyltransferase: naprt (393864).
Cob(I)alamin => Cobamide coenzyme. ATP + Cob(I)alamin <=> Triphosphate + Cobamide coenzyme (R01492, EC 2.5.1.17). Catalysed by cob(I)alamin adenosyltransferase: mmab.
Pyridoxine <=> Pyridoxine phosphate. ATP + Pyridoxine <=> ADP + Pyridoxine phosphate (R01909, EC 2.7.1.35). Catalysed by pyridoxine kinase: pdxkb, pdxka.
Pyridoxine <=> Pyridoxine phosphate. Pyridoxine + Orthophosphate <=> Pyridoxine phosphate + H2O (R01911, EC 3.1.3.74). Catalysed by pyridoxal phosphatase: pdxp; pyridoxal phosphate phosphatase PHOSPHO2: phospho2.
Retinol <=> Retinal. Retinol + NAD+ <=> Retinal + NADH + H+ (R02124, EC 1.1.1.105). Catalysed by all-trans-retinol dehydrogenase (NAD+): sdr16c5a (405814), sdr16c5b (406799), si:dkey-221h15.4 (563950).
3-(4-Hydroxyphenyl)pyruvate => Homogentisate. 3-(4-Hydroxyphenyl)pyruvate + Oxygen <=> Homogentisate + CO2 (R02521, EC 1.13.11.27). Catalysed by 4-hydroxyphenylpyruvate dioxygenase: hpda (394142), hpdb (445287).
L-Cysteine => [Enzyme]-S-sulfanylcysteine. [Enzyme]-cysteine + L-Cysteine <=> [Enzyme]-S-sulfanylcysteine + L-Alanine (R07460, EC 2.8.1.7). Catalysed by cysteine desulfurase: nfs1 (562714).
Retinol <=> Retinal. Retinol + NADP+ <=> Retinal + NADPH + H+ (R08379, EC 1.1.1.300). Catalysed by short-chain dehydrogenase/reductase 3: dhrs3a (445083), dhrs3b (450050); retinol dehydrogenase 12: si:dkey-94e7.2 (100141353), si:dkey-73n8.3 (100150965), si:ch211-107o10.3 (407663), rdh12 (436597), rdh12l (494176), zgc:112332 (553712), crdhl (561542), crdh (751745).
7,8-Dihydrobiopterin => Tetrahydrobiopterin. Tetrahydrobiopterin + NADP+ <=> 7,8-Dihydrobiopterin + NADPH + H+ (R11765, EC 1.5.1.3). Catalysed by dihydrofolate reductase: zgc:153031, dhfr.
THF-polyglutamate <=> THF-polyglutamate. ATP + THF-polyglutamate(n) + L-Glutamate <=> ADP + Orthophosphate + THF-polyglutamate(n+1) (R04241, EC 6.3.2.17). Catalysed by folylpolyglutamate synthase: fpgs.
THF-polyglutamate => Tetrahydrofolate. THF-polyglutamate + (n-1) H2O <=> Tetrahydrofolate + (n-1) L-Glutamate (R04242, EC 3.4.19.9). Catalysed by gamma-glutamyl hydrolase: ggh (406624), gghl (553228), zgc:171566 (563836).

Modules complete in this genome:
Ubiquinone biosynthesis, eukaryotes, 4-hydroxybenzoate + polyprenyl-PP => ubiquinone (M00128)
Adenine ribonucleotide biosynthesis, IMP => ADP,ATP (M00049)
Pyrimidine ribonucleotide biosynthesis, UMP => UDP/UTP,CDP/CTP (M00052)
C1-unit interconversion, eukaryotes (M00141)
Glutathione biosynthesis, glutamate => glutathione (M00118)
Coenzyme A biosynthesis, pantothenate => CoA (M00120)
Heme biosynthesis, animals and fungi, glycine => heme (M00868)
Tetrahydrobiopterin biosynthesis, GTP => BH4 (M00842)
Lipoic acid biosynthesis, eukaryotes, octanoyl-ACP => dihydrolipoyl-H (M00882)
Lipoic acid biosynthesis, animals and bacteria, octanoyl-ACP => dihydrolipoyl-H => dihydrolipoyl-E2 (M00883)
Molybdenum cofactor biosynthesis, GTP => molybdenum cofactor (M00880)
